Pathway: Biosynthesis of amino acids - Novosphingobium pentaromativorans
KEGG pathway npn01230
Organism: Novosphingobium pentaromativorans (Prokaryotes > Bacteria > Alphaproteobacteria > Novosphingobium)
Derived from the reference map by orthology, which does not show that the pathway is active here.
Class: Pathway map

This map presents a modular architecture of the biosynthesis pathways of twenty amino acids, which may be viewed as consisting of the core part and its extensions. The core part is the KEGG module for conversion of three-carbon compounds from glyceraldehyde-3P to pyruvate, together with the pathways around serine and glycine. This KEGG module is the most conserved one in the KEGG MODULE database and is found in almost all the completely sequenced genomes. The extensions are the pathways containing the reaction modules RM001, RM033, RM032, and RM002 for biosynthesis of branched-chain amino acids (left) and basic amino acids (bottom), and the pathways for biosynthesis of histidine and aromatic amino acids (top right). It is interesting to note that the so-called essential amino acids that cannot be synthesized in human and other organisms generally appear in these extensions. Furthermore, the bottom extension of basic amino acids appears to be most divergent containing multiple pathways for lysine biosynthesis and multiple gene sets for arginine biosynthesis.

Valine/isoleucine biosynthesis, pyruvate => valine / 2-oxobutanoate => isoleucine (module M00019, complete in this genome):
(1) Pyruvate => (S)-2-Acetolactate. (S)-2-Acetolactate + CO2 <=> 2 Pyruvate (R00226, EC 2.2.1.6). Catalysed by acetolactate synthase I/II/III large subunit: JI59_00525, JI59_02725, JI59_21500; acetolactate synthase I/III small subunit: JI59_00520.
(2) (S)-2-Acetolactate <=> 3-Hydroxy-3-methyl-2-oxobutanoic acid (R05071, EC 1.1.1.86). Catalysed by ketol-acid reductoisomerase: JI59_00515.
(3) 3-Hydroxy-3-methyl-2-oxobutanoic acid => (R)-2,3-Dihydroxy-3-methylbutanoate. (R)-2,3-Dihydroxy-3-methylbutanoate + NADP+ <=> 3-Hydroxy-3-methyl-2-oxobutanoic acid + NADPH + H+ (R04440, EC 1.1.1.86). Catalysed by ketol-acid reductoisomerase: JI59_00515.
Alternative to steps 2-3: (S)-2-Acetolactate => (R)-2,3-Dihydroxy-3-methylbutanoate. (R)-2,3-Dihydroxy-3-methylbutanoate + NADP+ <=> (S)-2-Acetolactate + NADPH + H+ (R04439, EC 1.1.1.86). Catalysed by ketol-acid reductoisomerase: JI59_00515.
(4) (R)-2,3-Dihydroxy-3-methylbutanoate => 3-Methyl-2-oxobutanoic acid. (R)-2,3-Dihydroxy-3-methylbutanoate <=> 3-Methyl-2-oxobutanoic acid + H2O (R04441, EC 4.2.1.9). Catalysed by dihydroxy-acid dehydratase: JI59_01540.
(5) 3-Methyl-2-oxobutanoic acid <=> L-Valine. L-Valine + 2-Oxoglutarate <=> 3-Methyl-2-oxobutanoic acid + L-Glutamate (R01214, EC 2.6.1.42). Catalysed by branched-chain amino acid aminotransferase: JI59_17920.
(6) New starting compound: 2-Oxobutanoate => (S)-2-Aceto-2-hydroxybutanoate. Pyruvate + 2-Oxobutanoate <=> (S)-2-Aceto-2-hydroxybutanoate + CO2 (R08648, EC 2.2.1.6). Catalysed by acetolactate synthase I/II/III large subunit: JI59_00525, JI59_02725, JI59_21500; acetolactate synthase I/III small subunit: JI59_00520.
(7) (S)-2-Aceto-2-hydroxybutanoate <=> (R)-3-Hydroxy-3-methyl-2-oxopentanoate (R05069, EC 1.1.1.86). Catalysed by ketol-acid reductoisomerase: JI59_00515.
(8) (R)-3-Hydroxy-3-methyl-2-oxopentanoate => (R)-2,3-Dihydroxy-3-methylpentanoate. (R)-2,3-Dihydroxy-3-methylpentanoate + NADP+ <=> (R)-3-Hydroxy-3-methyl-2-oxopentanoate + NADPH + H+ (R05068, EC 1.1.1.86). Catalysed by ketol-acid reductoisomerase: JI59_00515.
(9) (R)-2,3-Dihydroxy-3-methylpentanoate => (S)-3-Methyl-2-oxopentanoic acid. (R)-2,3-Dihydroxy-3-methylpentanoate <=> (S)-3-Methyl-2-oxopentanoic acid + H2O (R05070, EC 4.2.1.9). Catalysed by dihydroxy-acid dehydratase: JI59_01540.
(10) (S)-3-Methyl-2-oxopentanoic acid <=> L-Isoleucine. L-Isoleucine + 2-Oxoglutarate <=> (S)-3-Methyl-2-oxopentanoic acid + L-Glutamate (R02199, EC 2.6.1.42). Catalysed by branched-chain amino acid aminotransferase: JI59_17920.

Lysine biosynthesis, succinyl-DAP pathway, aspartate => lysine (module M00016, complete in this genome):
(1) L-Aspartate => 4-Phospho-L-aspartate. ATP + L-Aspartate <=> ADP + 4-Phospho-L-aspartate (R00480, EC 2.7.2.4). Catalysed by aspartate kinase: JI59_09545, JI59_13585.
(2) 4-Phospho-L-aspartate => L-Aspartate 4-semialdehyde. L-Aspartate 4-semialdehyde + Orthophosphate + NADP+ <=> 4-Phospho-L-aspartate + NADPH + H+ (R02291, EC 1.2.1.11). Catalysed by aspartate-semialdehyde dehydrogenase: JI59_18895.
(3) L-Aspartate 4-semialdehyde => (2S,4S)-4-Hydroxy-2,3,4,5-tetrahydrodipicolinate. L-Aspartate 4-semialdehyde + Pyruvate <=> (2S,4S)-4-Hydroxy-2,3,4,5-tetrahydrodipicolinate + H2O (R10147, EC 4.3.3.7). Catalysed by 4-hydroxy-tetrahydrodipicolinate synthase: JI59_01150, JI59_24770.
(4) (2S,4S)-4-Hydroxy-2,3,4,5-tetrahydrodipicolinate => 2,3,4,5-Tetrahydrodipicolinate. 2,3,4,5-Tetrahydrodipicolinate + NAD+ + H2O <=> (2S,4S)-4-Hydroxy-2,3,4,5-tetrahydrodipicolinate + NADH + H+ (R04198, EC 1.17.1.8). Catalysed by 4-hydroxy-tetrahydrodipicolinate reductase: JI59_13430. Alternatively: 2,3,4,5-Tetrahydrodipicolinate + NADP+ + H2O <=> (2S,4S)-4-Hydroxy-2,3,4,5-tetrahydrodipicolinate + NADPH + H+ (R04199, EC 1.17.1.8). Catalysed by 4-hydroxy-tetrahydrodipicolinate reductase: JI59_13430.
(5) 2,3,4,5-Tetrahydrodipicolinate => N-Succinyl-2-L-amino-6-oxoheptanedioate. Succinyl-CoA + 2,3,4,5-Tetrahydrodipicolinate + H2O <=> CoA + N-Succinyl-2-L-amino-6-oxoheptanedioate (R04365, EC 2.3.1.117). Catalysed by 2,3,4,5-tetrahydropyridine-2,6-dicarboxylate N-succinyltransferase: JI59_14925.
(6) N-Succinyl-2-L-amino-6-oxoheptanedioate => N-Succinyl-LL-2,6-diaminoheptanedioate. N-Succinyl-LL-2,6-diaminoheptanedioate + 2-Oxoglutarate <=> N-Succinyl-2-L-amino-6-oxoheptanedioate + L-Glutamate (R04475, EC 2.6.1.17). Catalysed by acetylornithine/N-succinyldiaminopimelate aminotransferase: JI59_10365; N-succinyldiaminopimelate aminotransferase: JI59_05820.
(7) N-Succinyl-LL-2,6-diaminoheptanedioate => LL-2,6-Diaminoheptanedioate. N-Succinyl-LL-2,6-diaminoheptanedioate + H2O <=> Succinate + LL-2,6-Diaminoheptanedioate (R02734, EC 3.5.1.18). Catalysed by succinyl-diaminopimelate desuccinylase: JI59_13410.
(8) LL-2,6-Diaminoheptanedioate <=> meso-2,6-Diaminoheptanedioate (R02735, EC 5.1.1.7). Catalysed by diaminopimelate epimerase: JI59_05510.
(9) meso-2,6-Diaminoheptanedioate => L-Lysine. meso-2,6-Diaminoheptanedioate <=> L-Lysine + CO2 (R00451, EC 4.1.1.20). Catalysed by diaminopimelate decarboxylase: JI59_09515, JI59_17185, JI59_19105.

Histidine biosynthesis, PRPP => histidine (module M00026, complete in this genome):
(1) 5-Phospho-alpha-D-ribose 1-diphosphate => 1-(5-Phospho-D-ribosyl)-ATP. 1-(5-Phospho-D-ribosyl)-ATP + Diphosphate <=> ATP + 5-Phospho-alpha-D-ribose 1-diphosphate (R01071, EC 2.4.2.17). Catalysed by ATP phosphoribosyltransferase: hisG (JI59_02330); ATP phosphoribosyltransferase regulatory subunit: JI59_17060.
(2) 1-(5-Phospho-D-ribosyl)-ATP => Phosphoribosyl-AMP. 1-(5-Phospho-D-ribosyl)-ATP + H2O <=> Phosphoribosyl-AMP + Diphosphate (R04035, EC 3.6.1.31). Catalysed by phosphoribosyl-ATP pyrophosphohydrolase: JI59_14975.
(3) Phosphoribosyl-AMP => 5-(5-Phospho-D-ribosylaminoformimino)-1-(5-phosphoribosyl)-imidazole-4-carboxamide. Phosphoribosyl-AMP + H2O <=> 5-(5-Phospho-D-ribosylaminoformimino)-1-(5-phosphoribosyl)-imidazole-4-carboxamide (R04037, EC 3.5.4.19). Catalysed by phosphoribosyl-AMP cyclohydrolase: JI59_03880.
(4) 5-(5-Phospho-D-ribosylaminoformimino)-1-(5-phosphoribosyl)-imidazole-4-carboxamide <=> N-(5'-Phospho-D-1'-ribulosylformimino)-5-amino-1-(5''-phospho-D-ribosyl)-4-imidazolecarboxamide (R04640, EC 5.3.1.16). Catalysed by phosphoribosylformimino-5-aminoimidazole carboxamide ribotide isomerase: JI59_14960.
(5) N-(5'-Phospho-D-1'-ribulosylformimino)-5-amino-1-(5''-phospho-D-ribosyl)-4-imidazolecarboxamide => D-erythro-1-(Imidazol-4-yl)glycerol 3-phosphate. N-(5'-Phospho-D-1'-ribulosylformimino)-5-amino-1-(5''-phospho-D-ribosyl)-4-imidazolecarboxamide + L-Glutamine <=> D-erythro-1-(Imidazol-4-yl)glycerol 3-phosphate + 1-(5'-Phosphoribosyl)-5-amino-4-imidazolecarboxamide + L-Glutamate (R04558, EC 4.3.2.10). Catalysed by imidazole glycerol-phosphate synthase subunit HisF: JI59_14965; imidazole glycerol-phosphate synthase subunit HisH: JI59_14955.
(6) D-erythro-1-(Imidazol-4-yl)glycerol 3-phosphate => 3-(Imidazol-4-yl)-2-oxopropyl phosphate. D-erythro-1-(Imidazol-4-yl)glycerol 3-phosphate <=> 3-(Imidazol-4-yl)-2-oxopropyl phosphate + H2O (R03457, EC 4.2.1.19). Catalysed by imidazoleglycerol-phosphate dehydratase: JI59_14945.
(7) 3-(Imidazol-4-yl)-2-oxopropyl phosphate => L-Histidinol phosphate. L-Histidinol phosphate + 2-Oxoglutarate <=> 3-(Imidazol-4-yl)-2-oxopropyl phosphate + L-Glutamate (R03243, EC 2.6.1.9). Catalysed by histidinol-phosphate aminotransferase: JI59_08925.
(8) L-Histidinol phosphate => L-Histidinol. L-Histidinol phosphate + H2O <=> L-Histidinol + Orthophosphate (R03013, EC 3.1.3.15). Catalysed by histidinol-phosphatase: JI59_10445.
(9) L-Histidinol => L-Histidinal. L-Histidinol + NAD+ <=> L-Histidinal + NADH + H+ (R03012, EC 1.1.1.23). Catalysed by histidinol dehydrogenase: JI59_02325.
(10) L-Histidinal => L-Histidine. L-Histidinal + H2O + NAD+ <=> L-Histidine + NADH + H+ (R01163, EC 1.1.1.23). Catalysed by histidinol dehydrogenase: JI59_02325.

Shikimate pathway, phosphoenolpyruvate + erythrose-4P => chorismate (module M00022, complete in this genome):
(1) Phosphoenolpyruvate + D-Erythrose 4-phosphate => 2-Dehydro-3-deoxy-D-arabino-heptonate 7-phosphate. Phosphoenolpyruvate + D-Erythrose 4-phosphate + H2O <=> 2-Dehydro-3-deoxy-D-arabino-heptonate 7-phosphate + Orthophosphate (R01826, EC 2.5.1.54). Catalysed by 3-deoxy-7-phosphoheptulonate synthase: JI59_16955.
(2) 2-Dehydro-3-deoxy-D-arabino-heptonate 7-phosphate => 3-Dehydroquinate. 2-Dehydro-3-deoxy-D-arabino-heptonate 7-phosphate <=> 3-Dehydroquinate + Orthophosphate (R03083, EC 4.2.3.4). Catalysed by 3-dehydroquinate synthase: JI59_01750.
(3) 3-Dehydroquinate => 3-Dehydroshikimate. 3-Dehydroquinate <=> 3-Dehydroshikimate + H2O (R03084, EC 4.2.1.10). Catalysed by 3-dehydroquinate dehydratase II: JI59_18775.
(4) 3-Dehydroshikimate => Shikimate. Shikimate + NADP+ <=> 3-Dehydroshikimate + NADPH + H+ (R02413, EC 1.1.1.25). Catalysed by shikimate dehydrogenase: JI59_11630.
(5) Shikimate => Shikimate 3-phosphate. ATP + Shikimate <=> ADP + Shikimate 3-phosphate (R02412, EC 2.7.1.71). Catalysed by shikimate kinase: JI59_01755.
(6) Shikimate 3-phosphate => 5-O-(1-Carboxyvinyl)-3-phosphoshikimate. Phosphoenolpyruvate + Shikimate 3-phosphate <=> Orthophosphate + 5-O-(1-Carboxyvinyl)-3-phosphoshikimate (R03460, EC 2.5.1.19). Catalysed by 3-phosphoshikimate 1-carboxyvinyltransferase: JI59_05730.
(7) 5-O-(1-Carboxyvinyl)-3-phosphoshikimate => Chorismate. 5-O-(1-Carboxyvinyl)-3-phosphoshikimate <=> Chorismate + Orthophosphate (R01714, EC 4.2.3.5). Catalysed by chorismate synthase: JI59_13560.

Glycolysis, core module involving three-carbon compounds (module M00002, complete in this genome):
(1) Glycerone phosphate <=> D-Glyceraldehyde 3-phosphate. D-Glyceraldehyde 3-phosphate <=> Glycerone phosphate (R01015, EC 5.3.1.1). Catalysed by triosephosphate isomerase (TIM): JI59_03090.
(2) D-Glyceraldehyde 3-phosphate <=> 3-Phospho-D-glyceroyl phosphate. D-Glyceraldehyde 3-phosphate + Orthophosphate + NAD+ <=> 3-Phospho-D-glyceroyl phosphate + NADH + H+ (R01061, EC 1.2.1.12, 1.2.1.59). Catalysed by glyceraldehyde 3-phosphate dehydrogenase (phosphorylating): gapA (JI59_02170); glyceraldehyde-3-phosphate dehydrogenase (NAD(P)+) (phosphorylating): JI59_04860. Alternatively: D-Glyceraldehyde 3-phosphate + Orthophosphate + NADP+ <=> 3-Phospho-D-glyceroyl phosphate + NADPH + H+ (R01063, EC 1.2.1.59). Catalysed by glyceraldehyde-3-phosphate dehydrogenase (NAD(P)+) (phosphorylating): JI59_04860.
(3) 3-Phospho-D-glyceroyl phosphate <=> 3-Phospho-D-glycerate. ATP + 3-Phospho-D-glycerate <=> ADP + 3-Phospho-D-glyceroyl phosphate (R01512, EC 2.7.2.3). Catalysed by phosphoglycerate kinase: pgk (JI59_02180), pgk (JI59_04940).
(4) 3-Phospho-D-glycerate <=> 2-Phospho-D-glycerate. 2-Phospho-D-glycerate <=> 3-Phospho-D-glycerate (R01518, EC 5.4.2.11). Catalysed by 2,3-bisphosphoglycerate-dependent phosphoglycerate mutase: gpmA (JI59_11230).
(5) 2-Phospho-D-glycerate <=> Phosphoenolpyruvate. 2-Phospho-D-glycerate <=> Phosphoenolpyruvate + H2O (R00658, EC 4.2.1.11). Catalysed by enolase 1/2/3: eno (JI59_00695), JI59_04810.
(6) Phosphoenolpyruvate => Pyruvate. ATP + Pyruvate <=> ADP + Phosphoenolpyruvate (R00200, EC 2.7.1.40). Catalysed by pyruvate kinase: JI59_10140, JI59_23200.

Tryptophan biosynthesis, chorismate => tryptophan (module M00023, complete in this genome):
(1) Chorismate => Anthranilate. Chorismate + Ammonia <=> Anthranilate + Pyruvate + H2O (R00985, EC 4.1.3.27). Catalysed by anthranilate synthase component I: JI59_03080; anthranilate synthase component II: JI59_03070. Alternatively: Chorismate + L-Glutamine <=> Anthranilate + Pyruvate + L-Glutamate (R00986, EC 4.1.3.27). Catalysed by anthranilate synthase component I: JI59_03080; anthranilate synthase component II: JI59_03070.
(2) Anthranilate => N-(5-Phospho-D-ribosyl)anthranilate. N-(5-Phospho-D-ribosyl)anthranilate + Diphosphate <=> Anthranilate + 5-Phospho-alpha-D-ribose 1-diphosphate (R01073, EC 2.4.2.18). Catalysed by anthranilate phosphoribosyltransferase: JI59_03065.
(3) N-(5-Phospho-D-ribosyl)anthranilate <=> 1-(2-Carboxyphenylamino)-1-deoxy-D-ribulose 5-phosphate (R03509, EC 5.3.1.24). Catalysed by phosphoribosylanthranilate isomerase: JI59_01455.
(4) 1-(2-Carboxyphenylamino)-1-deoxy-D-ribulose 5-phosphate => Indoleglycerol phosphate. 1-(2-Carboxyphenylamino)-1-deoxy-D-ribulose 5-phosphate <=> Indoleglycerol phosphate + CO2 + H2O (R03508, EC 4.1.1.48). Catalysed by indole-3-glycerol phosphate synthase: JI59_03060.
(5) Indoleglycerol phosphate => L-Tryptophan. L-Serine + Indoleglycerol phosphate <=> L-Tryptophan + D-Glyceraldehyde 3-phosphate + H2O (R02722, EC 4.2.1.20). Catalysed by tryptophan synthase alpha chain: trpA (JI59_01440); tryptophan synthase beta chain: JI59_01445.

Threonine biosynthesis, aspartate => homoserine => threonine (module M00018, complete in this genome):
(1) L-Aspartate => 4-Phospho-L-aspartate. Reaction R00480 (JI59_09545, JI59_13585), as in step 1 of module M00016.
(2) 4-Phospho-L-aspartate => L-Aspartate 4-semialdehyde. Reaction R02291 (JI59_18895), as in step 2 of module M00016.
(3) L-Aspartate 4-semialdehyde => L-Homoserine. L-Homoserine + NAD+ <=> L-Aspartate 4-semialdehyde + NADH + H+ (R01773, EC 1.1.1.3). Catalysed by homoserine dehydrogenase: JI59_10470. Alternatively: L-Homoserine + NADP+ <=> L-Aspartate 4-semialdehyde + NADPH + H+ (R01775, EC 1.1.1.3). Catalysed by homoserine dehydrogenase: JI59_10470.
(4) L-Homoserine => O-Phospho-L-homoserine. ATP + L-Homoserine <=> ADP + O-Phospho-L-homoserine (R01771, EC 2.7.1.39). Catalysed by homoserine kinase type II: JI59_16905.
(5) O-Phospho-L-homoserine => L-Threonine. O-Phospho-L-homoserine + H2O <=> L-Threonine + Orthophosphate (R01466, EC 4.2.3.1). Catalysed by threonine synthase: JI59_09420.

Serine biosynthesis, glycerate-3P => serine (module M00020, complete in this genome):
(1) 3-Phospho-D-glycerate <=> 3-Phosphonooxypyruvate. 3-Phospho-D-glycerate + NAD+ <=> 3-Phosphonooxypyruvate + NADH + H+ (R01513, EC 1.1.1.95). Catalysed by D-3-phosphoglycerate dehydrogenase / 2-oxoglutarate reductase: JI59_17055.
(2) 3-Phosphonooxypyruvate <=> O-Phospho-L-serine. O-Phospho-L-serine + 2-Oxoglutarate <=> 3-Phosphonooxypyruvate + L-Glutamate (R04173, EC 2.6.1.52). Catalysed by phosphoserine aminotransferase: JI59_17045.
(3) O-Phospho-L-serine => L-Serine. O-Phospho-L-serine + H2O <=> L-Serine + Orthophosphate (R00582, EC 3.1.3.3). Catalysed by phosphoserine phosphatase: JI59_00535.

Phenylalanine biosynthesis, chorismate => phenylpyruvate => phenylalanine (module M00024, complete in this genome):
(1) Chorismate <=> Prephenate (R01715, EC 5.4.99.5). Catalysed by chorismate mutase: JI59_18850.
(2) Prephenate => Phenylpyruvate. Prephenate <=> Phenylpyruvate + H2O + CO2 (R01373, EC 4.2.1.51). Catalysed by prephenate dehydratase: JI59_12305.
(3) Phenylpyruvate => L-Phenylalanine. L-Phenylalanine + 2-Oxoglutarate <=> Phenylpyruvate + L-Glutamate (R00694, EC 2.6.1.1, 2.6.1.57, 2.6.1.9). Catalysed by aspartate aminotransferase: JI59_10230; histidinol-phosphate aminotransferase: JI59_08925; aromatic-amino-acid transaminase: JI59_06210.

Tyrosine biosynthesis, chorismate => arogenate => tyrosine (module M00040, complete in this genome):
(1) Chorismate => Prephenate. Reaction R01715 (JI59_18850), as in step 1 of module M00024.
(2) Prephenate => L-Arogenate. Oxaloacetate + L-Arogenate <=> L-Aspartate + Prephenate (R01731, EC 2.6.1.57). Catalysed by aromatic-amino-acid transaminase: JI59_06210.
(3) L-Arogenate => L-Tyrosine. L-Arogenate + NAD+ <=> L-Tyrosine + CO2 + NADH + H+ (R00732, EC 1.3.1.43). Catalysed by cyclohexadieny/prephenate dehydrogenase: JI59_08930.

Citrate cycle, first carbon oxidation, oxaloacetate => 2-oxoglutarate (module M00010, complete in this genome):
(1) Oxaloacetate + Acetyl-CoA => Citrate. Citrate + CoA <=> Acetyl-CoA + H2O + Oxaloacetate (R00351, EC 2.3.3.1). Catalysed by citrate synthase: gltA (JI59_03030).
(2) Citrate => Isocitrate. Citrate <=> cis-Aconitate + H2O (R01325, EC 4.2.1.3). Catalysed by aconitate hydratase: JI59_10090; aconitate hydratase 2 / 2-methylisocitrate dehydratase: JI59_06225. Then: Isocitrate <=> cis-Aconitate + H2O (R01900, EC 4.2.1.3). Catalysed by aconitate hydratase: JI59_10090; aconitate hydratase 2 / 2-methylisocitrate dehydratase: JI59_06225. Alternatively: Citrate <=> Isocitrate (R01324, EC 4.2.1.3). Catalysed by aconitate hydratase: JI59_10090; aconitate hydratase 2 / 2-methylisocitrate dehydratase: JI59_06225.
(3) Isocitrate => 2-Oxoglutarate. Isocitrate + NADP+ <=> Oxalosuccinate + NADPH + H+ (R01899, EC 1.1.1.42). Catalysed by isocitrate dehydrogenase: JI59_01370. Then: Oxalosuccinate <=> 2-Oxoglutarate + CO2 (R00268, EC 1.1.1.42). Catalysed by isocitrate dehydrogenase: JI59_01370. Alternatively: Isocitrate + NADP+ <=> 2-Oxoglutarate + CO2 + NADPH + H+ (R00267, EC 1.1.1.42). Catalysed by isocitrate dehydrogenase: JI59_01370.

Proline biosynthesis, glutamate => proline (module M00015, complete in this genome):
(1) L-Glutamate => L-Glutamyl 5-phosphate. ATP + L-Glutamate <=> ADP + L-Glutamyl 5-phosphate (R00239, EC 2.7.2.11). Catalysed by glutamate 5-kinase: JI59_14440.
(2) L-Glutamyl 5-phosphate => L-Glutamate 5-semialdehyde. L-Glutamate 5-semialdehyde + Orthophosphate + NADP+ <=> L-Glutamyl 5-phosphate + NADPH + H+ (R03313, EC 1.2.1.41). Catalysed by glutamate-5-semialdehyde dehydrogenase: proA (JI59_11420).
(3) L-Glutamate 5-semialdehyde => (S)-1-Pyrroline-5-carboxylate. L-Glutamate 5-semialdehyde <=> (S)-1-Pyrroline-5-carboxylate + H2O (R03314). Non-enzymatic.
(4) (S)-1-Pyrroline-5-carboxylate => L-Proline. L-Proline + NADP+ <=> (S)-1-Pyrroline-5-carboxylate + NADPH + H+ (R01251, EC 1.5.1.2). Catalysed by pyrroline-5-carboxylate reductase: JI59_14410.

Arginine biosynthesis, ornithine => arginine (module M00844, complete in this genome):
(1) Carbamoyl phosphate + L-Ornithine => L-Citrulline. Carbamoyl phosphate + L-Ornithine <=> Orthophosphate + L-Citrulline (R01398, EC 2.1.3.3). Catalysed by ornithine carbamoyltransferase: JI59_10360.
(2) L-Citrulline + L-Aspartate => N-(L-Arginino)succinate. ATP + L-Citrulline + L-Aspartate <=> AMP + Diphosphate + N-(L-Arginino)succinate (R01954, EC 6.3.4.5). Catalysed by argininosuccinate synthase: JI59_15650.
(3) N-(L-Arginino)succinate => L-Arginine + Fumarate. N-(L-Arginino)succinate <=> Fumarate + L-Arginine (R01086, EC 4.3.2.1). Catalysed by argininosuccinate lyase: JI59_09525.

Cysteine biosynthesis, serine => cysteine (module M00021, complete in this genome):
(1) L-Serine => O-Acetyl-L-serine. L-Serine + Acetyl-CoA <=> O-Acetyl-L-serine + CoA (R00586, EC 2.3.1.30). Catalysed by serine O-acetyltransferase: JI59_14535, JI59_18160.
(2) O-Acetyl-L-serine + Hydrogen sulfide => L-Cysteine. O-Acetyl-L-serine + Hydrogen sulfide <=> L-Cysteine + Acetate (R00897, EC 2.5.1.47). Catalysed by cysteine synthase: JI59_03870, JI59_14300, JI59_20670.

Methionine biosynthesis, aspartate => homoserine => methionine (module M00017, partly present):
(1) L-Aspartate => 4-Phospho-L-aspartate. Reaction R00480 (JI59_09545, JI59_13585), as in step 1 of module M00016.
(2) 4-Phospho-L-aspartate => L-Aspartate 4-semialdehyde. Reaction R02291 (JI59_18895), as in step 2 of module M00016.
(3) L-Aspartate 4-semialdehyde => L-Homoserine. Reaction R01773 (JI59_10470), as in step 3 of module M00018. Alternatively: Reaction R01775 (JI59_10470), as in step 3 of module M00018.
(4) L-Homoserine => O-Succinyl-L-homoserine. Succinyl-CoA + L-Homoserine <=> CoA + O-Succinyl-L-homoserine (R01777, EC 2.3.1.46). Catalysed by homoserine O-acetyltransferase/O-succinyltransferase: metX (JI59_08920).
(5) O-Succinyl-L-homoserine => L-Cystathionine. Reaction R03260. No gene is listed for this step.
(6) From the product of step 3: L-Homoserine => O-Phospho-L-homoserine. Reaction R01771 (JI59_16905), as in step 4 of module M00018.
(7) O-Phospho-L-homoserine => L-Cystathionine. Reaction R13363. No gene is listed for this step.
(8) L-Cystathionine => L-Homocysteine. L-Cystathionine + H2O <=> L-Homocysteine + Ammonia + Pyruvate (R01286, EC 4.4.1.13). Catalysed by cysteine-S-conjugate beta-lyase: JI59_06880.
(9) L-Homocysteine => L-Methionine. 5-Methyltetrahydrofolate + L-Homocysteine <=> Tetrahydrofolate + L-Methionine (R00946, EC 2.1.1.13). Catalysed by 5-methyltetrahydrofolate--homocysteine methyltransferase: JI59_10055, JI59_10065. Alternatively: 5-Methyltetrahydropteroyltri-L-glutamate + L-Homocysteine <=> Tetrahydropteroyltri-L-glutamate + L-Methionine (R04405, EC 2.1.1.14). Catalysed by 5-methyltetrahydropteroyltriglutamate--homocysteine methyltransferase: JI59_20230.

Arginine biosynthesis, glutamate => acetylcitrulline => arginine (module M00845, partly present):
(1) L-Glutamate => N-Acetyl-L-glutamate. Reaction R00259. No gene is listed for this step.
(2) N-Acetyl-L-glutamate => N-Acetyl-L-glutamate 5-phosphate. ATP + N-Acetyl-L-glutamate <=> ADP + N-Acetyl-L-glutamate 5-phosphate (R02649, EC 2.7.2.8). Catalysed by acetylglutamate kinase: JI59_12895.
(3) N-Acetyl-L-glutamate 5-phosphate => N-Acetyl-L-glutamate 5-semialdehyde. N-Acetyl-L-glutamate 5-semialdehyde + Orthophosphate + NADP+ <=> N-Acetyl-L-glutamate 5-phosphate + NADPH + H+ (R03443, EC 1.2.1.38). Catalysed by N-acetyl-gamma-glutamyl-phosphate reductase: JI59_09065.
(4) N-Acetyl-L-glutamate 5-semialdehyde => N-Acetylornithine. N-Acetylornithine + 2-Oxoglutarate <=> N-Acetyl-L-glutamate 5-semialdehyde + L-Glutamate (R02283, EC 2.6.1.11). Catalysed by acetylornithine/N-succinyldiaminopimelate aminotransferase: JI59_10365.
(5) N-Acetylornithine + Carbamoyl phosphate => N-Acetyl-L-citrulline. Reaction R07245. No gene is listed for this step.
(6) N-Acetyl-L-citrulline => L-Citrulline. Reaction R09107. No gene is listed for this step.
(7) L-Citrulline + L-Aspartate => N-(L-Arginino)succinate. Reaction R01954 (JI59_15650), as in step 2 of module M00844.
(8) N-(L-Arginino)succinate => L-Arginine + Fumarate. Reaction R01086 (JI59_09525), as in step 3 of module M00844.

Tyrosine biosynthesis, chorismate => HPP => tyrosine (module M00025, partly present):
(1) Chorismate => Prephenate. Reaction R01715 (JI59_18850), as in step 1 of module M00024.
(2) Prephenate => 3-(4-Hydroxyphenyl)pyruvate. Prephenate + NAD+ <=> 3-(4-Hydroxyphenyl)pyruvate + CO2 + NADH + H+ (R01728, EC 1.3.1.12). Catalysed by cyclohexadieny/prephenate dehydrogenase: JI59_08930.
(3) 3-(4-Hydroxyphenyl)pyruvate => L-Tyrosine. L-Tyrosine + 2-Oxoglutarate <=> 3-(4-Hydroxyphenyl)pyruvate + L-Glutamate (R00734, EC 2.6.1.1, 2.6.1.57, 2.6.1.9). Catalysed by aspartate aminotransferase: JI59_10230; histidinol-phosphate aminotransferase: JI59_08925; aromatic-amino-acid transaminase: JI59_06210.

Pentose phosphate pathway, non-oxidative phase, fructose-6P => ribose-5P (module M00007, partly present):
(1) D-Fructose 6-phosphate + D-Glyceraldehyde 3-phosphate <=> D-Erythrose 4-phosphate + D-Xylulose 5-phosphate. Reaction R01067. No gene is listed for this step.
(2) D-Erythrose 4-phosphate + D-Fructose 6-phosphate <=> Sedoheptulose 7-phosphate + D-Glyceraldehyde 3-phosphate. Sedoheptulose 7-phosphate + D-Glyceraldehyde 3-phosphate <=> D-Erythrose 4-phosphate + D-Fructose 6-phosphate (R08575, EC 2.2.1.2). Catalysed by transaldolase: JI59_02700.
(3) Sedoheptulose 7-phosphate + D-Glyceraldehyde 3-phosphate <=> D-Ribose 5-phosphate + D-Xylulose 5-phosphate. Reaction R01641. No gene is listed for this step.
(4) D-Xylulose 5-phosphate <=> D-Ribulose 5-phosphate. D-Ribulose 5-phosphate <=> D-Xylulose 5-phosphate (R01529, EC 5.1.3.1). Catalysed by ribulose-phosphate 3-epimerase: JI59_11010.
(5) D-Ribulose 5-phosphate <=> D-Ribose 5-phosphate. D-Ribose 5-phosphate <=> D-Ribulose 5-phosphate (R01056, EC 5.3.1.6). Catalysed by ribose 5-phosphate isomerase B: JI59_00625.

Isoleucine biosynthesis, pyruvate => 2-oxobutanoate (module M00535, partly present):
(1) Pyruvate => (R)-2-Methylmalate. Reaction R07399. No gene is listed for this step.
(2) (R)-2-Methylmalate => 2-Methylmaleate. (R)-2-Methylmalate <=> 2-Methylmaleate + H2O (R03896, EC 4.2.1.35). Catalysed by 3-isopropylmalate/(R)-2-methylmalate dehydratase large subunit: JI59_06395, JI59_21870; 3-isopropylmalate/(R)-2-methylmalate dehydratase small subunit: JI59_06405.
(3) 2-Methylmaleate => D-erythro-3-Methylmalate. 2-Methylmaleate + H2O <=> D-erythro-3-Methylmalate (R03898, EC 4.2.1.35). Catalysed by 3-isopropylmalate/(R)-2-methylmalate dehydratase large subunit: JI59_06395, JI59_21870; 3-isopropylmalate/(R)-2-methylmalate dehydratase small subunit: JI59_06405.
(4) D-erythro-3-Methylmalate => 2-Oxobutanoate. 2-Oxobutanoate + CO2 + NADH + H+ <=> D-erythro-3-Methylmalate + NAD+ (R00994, EC 1.1.1.85). Catalysed by 3-isopropylmalate dehydrogenase: JI59_17955.

Further reactions:
L-Threonine => 2-Oxobutanoate. L-Threonine <=> 2-Oxobutanoate + Ammonia (R00996, EC 4.3.1.19). Catalysed by threonine dehydratase: JI59_01575, JI59_09105.
L-Methionine => S-Adenosyl-L-methionine. Orthophosphate + Diphosphate + S-Adenosyl-L-methionine <=> ATP + L-Methionine + H2O (R00177, EC 2.5.1.6). Catalysed by S-adenosylmethionine synthetase: JI59_12490.
D-Fructose 6-phosphate <=> D-Fructose 1,6-bisphosphate. ATP + D-Fructose 6-phosphate <=> ADP + D-Fructose 1,6-bisphosphate (R00756, EC 2.7.1.11). Catalysed by 6-phosphofructokinase 2: JI59_04900, JI59_15960, JI59_23435.
D-Fructose 1,6-bisphosphate <=> D-Glyceraldehyde 3-phosphate. D-Fructose 1,6-bisphosphate <=> Glycerone phosphate + D-Glyceraldehyde 3-phosphate (R01068, EC 4.1.2.13). Catalysed by fructose-bisphosphate aldolase, class I: JI59_02185.
L-Arogenate => L-Phenylalanine. L-Arogenate <=> L-Phenylalanine + H2O + CO2 (R00691, EC 4.2.1.51). Catalysed by prephenate dehydratase: JI59_12305.
D-Ribose 5-phosphate => 5-Phospho-alpha-D-ribose 1-diphosphate. ATP + D-Ribose 5-phosphate <=> AMP + 5-Phospho-alpha-D-ribose 1-diphosphate (R01049, EC 2.7.6.1). Catalysed by ribose-phosphate pyrophosphokinase: JI59_04990, JI59_10455, JI59_20135, JI59_23525.
L-Aspartate 4-semialdehyde => L-2,4-Diaminobutanoate. L-Glutamate + L-Aspartate 4-semialdehyde <=> 2-Oxoglutarate + L-2,4-Diaminobutanoate (R06977, EC 2.6.1.76). Catalysed by diaminobutyrate-2-oxoglutarate transaminase: JI59_09560.
3-Methyl-2-oxobutanoic acid => alpha-Isopropylmalate. alpha-Isopropylmalate + CoA <=> Acetyl-CoA + 3-Methyl-2-oxobutanoic acid + H2O (R01213, EC 2.3.3.13). Catalysed by 2-isopropylmalate synthase: JI59_00500.
alpha-Isopropylmalate => (2R,3S)-3-Isopropylmalate. (2R,3S)-3-Isopropylmalate <=> alpha-Isopropylmalate (R10170, EC 4.2.1.33). Catalysed by 3-isopropylmalate/(R)-2-methylmalate dehydratase large subunit: JI59_06395, JI59_21870; 3-isopropylmalate/(R)-2-methylmalate dehydratase small subunit: JI59_06405.
(2R,3S)-3-Isopropylmalate => 4-Methyl-2-oxopentanoate. (2R,3S)-3-Isopropylmalate + NAD+ <=> 4-Methyl-2-oxopentanoate + CO2 + NADH + H+ (R10052, EC 1.1.1.85). Catalysed by 3-isopropylmalate dehydrogenase: JI59_17955.
L-Aspartate <=> Oxaloacetate. L-Aspartate + 2-Oxoglutarate <=> Oxaloacetate + L-Glutamate (R00355, EC 2.6.1.1). Catalysed by aspartate aminotransferase: JI59_10230.
L-Aspartate => L-Asparagine. ATP + L-Aspartate + L-Glutamine + H2O <=> AMP + Diphosphate + L-Asparagine + L-Glutamate (R00578, EC 6.3.5.4). Catalysed by asparagine synthase (glutamine-hydrolysing): JI59_06970, JI59_16000, JI59_19155.
L-Glutamate => L-Glutamine. ATP + L-Glutamate + Ammonia <=> ADP + Orthophosphate + L-Glutamine (R00253, EC 6.3.1.2). Catalysed by glutamine synthetase: glnA (JI59_09075).
L-Glutamine => L-Glutamate. 2 L-Glutamate + NADP+ <=> L-Glutamine + 2-Oxoglutarate + NADPH + H+ (R00114, EC 1.4.1.13). Catalysed by glutamate synthase (NADPH) large chain: JI59_11115; glutamate synthase (NADPH) small chain: gltD (JI59_11120).
L-Threonine <=> Glycine. L-Threonine <=> Glycine + Acetaldehyde (R00751, EC 4.1.2.48). Catalysed by threonine aldolase: JI59_10950.
Glycine <=> L-Serine. 5,10-Methylenetetrahydrofolate + Glycine + H2O <=> Tetrahydrofolate + L-Serine (R00945, EC 2.1.2.1). Catalysed by glycine hydroxymethyltransferase: glyA (JI59_00620).
L-Serine => Pyruvate. L-Serine <=> Pyruvate + Ammonia (R00220, EC 4.3.1.17, 4.3.1.19). Catalysed by L-serine dehydratase: JI59_09590; threonine dehydratase: JI59_01575, JI59_09105.
(S)-1-Pyrroline-5-carboxylate => L-Proline. L-Proline + NAD+ <=> (S)-1-Pyrroline-5-carboxylate + NADH + H+ (R01248, EC 1.5.1.2). Catalysed by pyrroline-5-carboxylate reductase: JI59_14410.
O-Phospho-L-serine => L-Cysteine. O-Phospho-L-serine + Hydrogen sulfide <=> L-Cysteine + Orthophosphate (R07274, EC 2.5.1.47). Catalysed by cysteine synthase: JI59_03870, JI59_14300, JI59_20670.
L-Phenylalanine => L-Tyrosine. Tetrahydrobiopterin + L-Phenylalanine + Oxygen <=> Dihydrobiopterin + L-Tyrosine + H2O (R01795, EC 1.14.16.1). Catalysed by phenylalanine-4-hydroxylase: JI59_14040.
L-Histidinol => L-Histidine. L-Histidinol + 2 NAD+ + H2O <=> L-Histidine + 2 NADH + 2 H+ (R01158, EC 1.1.1.23). Catalysed by histidinol dehydrogenase: JI59_02325.
L-Leucine <=> 4-Methyl-2-oxopentanoate. L-Leucine + 2-Oxoglutarate <=> 4-Methyl-2-oxopentanoate + L-Glutamate (R01090, EC 2.6.1.42). Catalysed by branched-chain amino acid aminotransferase: JI59_17920.

Modules complete in this genome:
Valine/isoleucine biosynthesis, pyruvate => valine / 2-oxobutanoate => isoleucine (M00019)
Serine biosynthesis, glycerate-3P => serine (M00020)
Cysteine biosynthesis, serine => cysteine (M00021)
Shikimate pathway, phosphoenolpyruvate + erythrose-4P => chorismate (M00022)
Tryptophan biosynthesis, chorismate => tryptophan (M00023)
Phenylalanine biosynthesis, chorismate => phenylpyruvate => phenylalanine (M00024)
Histidine biosynthesis, PRPP => histidine (M00026)
Ectoine biosynthesis, aspartate => ectoine (M00033)
Tyrosine biosynthesis, chorismate => arogenate => tyrosine (M00040)
Citrate cycle, first carbon oxidation, oxaloacetate => 2-oxoglutarate (M00010)
Glycolysis, core module involving three-carbon compounds (M00002)
PRPP biosynthesis, ribose-5P => PRPP (M00005)
Proline biosynthesis, glutamate => proline (M00015)
Lysine biosynthesis, succinyl-DAP pathway, aspartate => lysine (M00016)
Threonine biosynthesis, aspartate => homoserine => threonine (M00018)
Isoleucine biosynthesis, threonine => 2-oxobutanoate => isoleucine (M00570)
Leucine biosynthesis, 2-oxoisovalerate => 2-oxoisocaproate (M00432)
Arginine biosynthesis, ornithine => arginine (M00844)
